De Novo Triacylglycerol Biosynthesis TG(i-24:0/i-19:0/22:0) (PW167972)

Organism: Bos taurus
Category: Metabolic
Propagated by homology from PW044091

Reactions among these elements
1. Dihydroxyacetone phosphate + NADH => Glycerol 3-phosphate + NAD; catalyst: Glycerol-3-phosphate dehydrogenase [NAD(+)], cytoplasmic (GPD1)
2. Isotetracosanoyl-CoA + Glycerol 3-phosphate => Coenzyme A + LysoPA(i-24:0/0:0); catalyst: Glycerol-3-phosphate acyltransferase (GNPAT)
3. LysoPA(i-24:0/0:0) + Isononadecanoyl-CoA => Coenzyme A + PA(i-24:0/i-19:0); catalyst: 1-Acyl-sn-glycerol-3-phosphate acyltransferase
4. PA(i-24:0/i-19:0) + Water => DG(i-24:0/i-19:0/0:0) + Phosphate; catalyst: Phosphatidate phosphatase
5. DG(i-24:0/i-19:0/0:0) + Docosanoyl-CoA => TG(i-24:0/i-19:0/22:0) + Coenzyme A; catalyst: Diacylglycerol O-acyltransferase

Proteins
Glycerol-3-phosphate dehydrogenase [NAD(+)], cytoplasmic (GPD1, Q5EA88)

Metabolites
Coenzyme A; DG(i-24:0/i-19:0/0:0); Dihydroxyacetone phosphate; Docosanoyl-CoA; Glycerol 3-phosphate; Hydrogen Ion; Isononadecanoyl-CoA; Isotetracosanoyl-CoA; LysoPA(i-24:0/0:0); NAD; NADH; PA(i-24:0/i-19:0); Phosphate; TG(i-24:0/i-19:0/22:0); Water

Summary
A triglyceride (TG, triacylglycerol, TAG, or triacylglyceride) is an ester derived from glycerol and three fatty acids. Triglycerides are the main constituents of body fat in humans and other animals, as well as vegetable fat. They are also present in the blood to enable the bidirectional transference of adipose fat and blood glucose from the liver, and are a major component of human skin oils. (Wikipedia) De novo biosynthesis of triglycerides is also known as the phosphatidic acid pathway, and it is mainly associated with the liver and adipose tissue. All membrane-localized enzymes are coloured dark green in the image. First, dihydroxyacetone phosphate (or glycerone phosphate) from glycolysis is used by the cytosolic enzyme glycerol-3-phosphate dehydrogenase [NAD(+)] to synthesize sn-glycerol 3-phosphate. Second, the mitochondrial outer membrane enzyme glycerol-3-phosphate acyltransferase esterifies an acyl-group to the sn-1 position of sn-glycerol 3-phosphate to form 1-acyl-sn-glycerol 3-phosphate (lysophosphatidic acid or LPA). The next three steps are localized to the endoplasmic reticulum membrane. The enzyme 1-acyl-sn-glycerol-3-phosphate acyltransferase converts LPA into phosphatidic acid (1,2-diacyl-sn-glycerol 3-phosphate) by esterifying an acyl-group to the sn-2 position of the glycerol backbone. Next, magnesium-dependent phosphatidate phosphatase catalyzes the conversion of phosphatidic acid into diacylglycerol. Last, the enzyme diacylglycerol O-acyltransferase synthesizes triacylglycerol from diacylglycerol and a fatty acyl-CoA.